One subsystem of Lactobacillus rhamnosus strain 943_LRHA (Tjmoutinho/Lactobacillus), a genome-scale metabolic model of Lacticaseibacillus rhamnosus: 10 reactions and 7 genes.
The model file names no subsystems; reactions are grouped by the subsystem or pathway that their identifiers have in BiGG, VMH, KEGG or MetaCyc, so a group may be only a fragment of its pathway.

1. CoA:apo-[acyl-carrier-protein] pantetheinephosphotransferase, EC 2.7.8.-, 2.7.8.7
   CoA + apo-ACP ⇌ Adenosine 3-5-bisphosphate + ACP  (cytosol)
   Genes: 47715__SBML_DOTvSBML_DOT__peg_._48

2. ATP:pantothenate 4'-phosphotransferase, EC 2.7.1.33
   ATP + PAN ⇌ ADP + H+ + 4-phosphopantothenate  (cytosol)
   Genes: 47715__SBML_DOTvSBML_DOT__peg_._948 or 47715__SBML_DOTvSBML_DOT__peg_._948

3. (R)-4'-Phosphopantothenate:L-cysteine ligase, EC 6.3.2.5
   CTP + L-Cysteine + 4-phosphopantothenate → PPi + CMP + 2 H+ + (R)-4'-Phosphopantothenoyl-L-cysteine  (cytosol)
   Genes: 47715__SBML_DOTvSBML_DOT__peg_._1800

4. ATP:pantothenate 4'-phosphotransferase, EC 2.7.1.33
   ATP + N-Pantothenoylcysteine ⇌ ADP + H+ + (R)-4'-Phosphopantothenoyl-L-cysteine  (cytosol)
   Genes: 47715__SBML_DOTvSBML_DOT__peg_._948

5. N-[(R)-4'-Phosphopantothenoyl]-L-cysteine carboxy-lyase, EC 4.1.1.36
   H+ + (R)-4'-Phosphopantothenoyl-L-cysteine → CO2 + Phosphopantetheine  (cytosol)
   Genes: 47715__SBML_DOTvSBML_DOT__peg_._1800 and 47715__SBML_DOTvSBML_DOT__peg_._1800

6. ATP:pantetheine-4'-phosphate adenylyltransferase, EC 2.7.7.3
   ATP + Phosphopantetheine ⇌ PPi + Dephospho-CoA  (cytosol)
   Genes: 47715__SBML_DOTvSBML_DOT__peg_._1478

7. ATP:dephospho-CoA 3'-phosphotransferase, EC 2.7.1.24
   ATP + Dephospho-CoA → ADP + CoA + H+  (cytosol)
   Genes: 47715__SBML_DOTvSBML_DOT__peg_._98

8. ATP:pantothenate 4'-phosphotransferase, EC 2.7.1.33, 2.7.1.34
   ATP + Pantetheine ⇌ ADP + H+ + Phosphopantetheine  (cytosol)
   Genes: 47715__SBML_DOTvSBML_DOT__peg_._948

9. (R)-4'-Phosphopantothenate:L-cysteine ligase, EC 6.3.2.5, 6.3.2.51
   ATP + L-Cysteine + 4-phosphopantothenate → PPi + AMP + 2 H+ + (R)-4'-Phosphopantothenoyl-L-cysteine  (cytosol)
   Genes: 47715__SBML_DOTvSBML_DOT__peg_._1800

10. 5,10-Methylenetetrahydrofolate:3-methyl-2-oxobutanoate hydroxymethyltransferase, EC 2.1.2.11
   H2O + 3-Methyl-2-oxobutanoate + 5-10-Methylenetetrahydrofolate ⇌ Tetrahydrofolate + 2-Dehydropantoate  (cytosol)
   Genes: 47715__SBML_DOTvSBML_DOT__peg_._2146 or 47715__SBML_DOTvSBML_DOT__peg_._340

Genes: 47715__SBML_DOTvSBML_DOT__peg_._1800, 47715__SBML_DOTvSBML_DOT__peg_._98, 47715__SBML_DOTvSBML_DOT__peg_._1478, 47715__SBML_DOTvSBML_DOT__peg_._48, 47715__SBML_DOTvSBML_DOT__peg_._948, 47715__SBML_DOTvSBML_DOT__peg_._2146, 47715__SBML_DOTvSBML_DOT__peg_._340

Subsystem: Pantothenate and CoA biosynthesis